No description (dengxiao01/model_contorl): Tyrosine, Tryptophan, and Phenylalanine Metabolism
Organism: Aspergillus nidulans FGSC A4
8 reactions and 5 genes.
The model file names no subsystems; reactions are grouped by the subsystem or pathway that their identifiers have in BiGG, VMH, KEGG or MetaCyc, so a group may be only a fragment of its pathway.

- H(+) + 3-dehydroshikimate + NADPH ⇌ NADP(+) + shikimate in the generic compartment 1. mnxr104378 (EC 1.1.1.25, 1.1.1.282), encoded by aromA;aroA;aroM;AN0708.
- 3-phosphoshikimate + H(+) + ADP ⇌ ATP + shikimate in the generic compartment 1. mnxr104379 (EC 2.7.1.71), encoded by aromA;aroA;aroM;AN0708.
- CO2 + (1S,2R)-1-C-(indol-3-yl)glycerol 3-phosphate + H2O ⇌ 1-(2-carboxyphenylamino)-1-deoxy-D-ribulose 5-phosphate + H(+) in the generic compartment 1. mnxr145290 (EC 4.1.1.48), encoded by trpC;AN0648.
- 7-phospho-2-dehydro-3-deoxy-D-arabino-heptonate ⇌ 3-dehydroquinate + phosphate in the generic compartment 1. mnxr153354 (EC 4.2.3.4), encoded by aromA;aroA;aroM;AN0708.
- NADH + H(+) + 3-dehydroquinate ⇌ L-quinate + NAD(+) in the generic compartment 1. mnxr146204 (EC 1.1.1.166, 1.1.1.24, 1.1.1.282), encoded by qutB;AN1137.
- 3-dehydroshikimate + H2O ⇌ 3-dehydroquinate in the generic compartment 1. mnxr153359 (EC 4.2.1.10), encoded by qutE;AN1135 or aromA;aroA;aroM;AN0708.
- anthranilate + H(+) + pyruvate + L-glutamate ⇌ chorismate + L-glutamine in the generic compartment 1. mnxr95843 (EC 4.1.3.27), encoded by trpC;AN0648.
- chorismate ⇌ prephenate in the generic compartment 1. mnxr153200 (EC 5.4.99.5), encoded by aroC;ANIA_06866.